Generic genome-scale metabolic model of Homo sapiens (QuantitativeBiology/ai-hackathon-humangem): Beta oxidation of unsaturated fatty acids (n-7) (mitochondrial)
Organism: Homo sapiens
17 reactions and 12 genes.

1. medium-chain acyl-CoA dehydrogenase ((13Z)-eicosenoyl-CoA), EC 1.3.8.7, 1.3.8.8, 1.3.8.9, 1.3.99.-
   (13Z)-eicosenoyl-CoA + FAD -> FADH2 + trans,cis-2,13-eicosadienoyl-CoA  (mitochondria)
   Genes: ACADVL or ACADL or ACADM or ACAD9

2. hydroxyacyl-CoA dehydrogenase trifunctional multienzyme complex, EC 4.2.1.17
   H2O + trans,cis-2,13-eicosadienoyl-CoA -> 3(S)-hydroxy-13-cis-eicosenoyl-CoA  (mitochondria)
   Genes: HADHA

3. 3-hydroxyacyl-CoA dehydrogenase (3(S)-hydroxy-13-cis-eicosenoyl-CoA), EC 1.1.1.35, 1.1.1.211
   3(S)-hydroxy-13-cis-eicosenoyl-CoA + NAD+ -> 3-oxo-13-cis-eicosenoyl-CoA + H+ + NADH  (mitochondria)
   Genes: HSD17B10 and HADHA and HADH

4. acetyl-CoA C-acyltransferase (3-oxo-13-cis-eicosenoyl-CoA), EC 2.3.1.16, 1.1.1.211
   3-oxo-13-cis-eicosenoyl-CoA + CoA -> acetyl-CoA + cis-vaccenoyl-CoA  (mitochondria)
   Genes: HADHA and HADHB and ACAA2

5. medium-chain acyl-CoA dehydrogenase (cis-vaccenoyl-CoA), EC 1.3.8.7, 1.3.8.8, 1.3.8.9, 1.3.99.-
   cis-vaccenoyl-CoA + FAD -> FADH2 + trans,cis-octadeca-2,11-dienoyl-CoA  (mitochondria)
   Genes: ACADVL or ACADL or ACADM or ACAD9

6. hydroxyacyl-CoA dehydrogenase trifunctional multienzyme complex, EC 4.2.1.17
   H2O + trans,cis-octadeca-2,11-dienoyl-CoA -> (S)-3-hydroxy-11-cis-octadecenoyl-CoA  (mitochondria)
   Genes: HADHA

7. 3-hydroxyacyl-CoA dehydrogenase ((S)-3-hydroxy-11-cis-octadecenoyl-CoA), EC 1.1.1.35, 1.1.1.211
   (S)-3-hydroxy-11-cis-octadecenoyl-CoA + NAD+ -> 3-oxo-11-cis-octadecenoyl-CoA + H+ + NADH  (mitochondria)
   Genes: HSD17B10 and HADHA and HADH

8. acetyl-CoA C-acyltransferase (3-oxo-11-cis-octadecenoyl-CoA), EC 2.3.1.16, 1.1.1.211
   3-oxo-11-cis-octadecenoyl-CoA + CoA -> acetyl-CoA + palmitoleoyl-CoA  (mitochondria)
   Genes: HADHA and HADHB and ACAA2

9. medium-chain acyl-CoA dehydrogenase (palmitoleoyl-CoA), EC 1.3.8.7, 1.3.8.8, 1.3.8.9, 1.3.99.-
   FAD + palmitoleoyl-CoA -> FADH2 + trans,cis-hexadeca-2,9-dienoyl-CoA  (mitochondria)
   Genes: ACADVL or ACADL or ACADM or ACAD9
   Evidence: PMID 1047780, 8973539, 11135616

10. hydroxyacyl-CoA dehydrogenase trifunctional multienzyme complex, EC 4.2.1.17
   H2O + trans,cis-hexadeca-2,9-dienoyl-CoA -> (S)-3-hydroxypalmitoleoyl-CoA  (mitochondria)
   Genes: HADHA
   Evidence: PMID 9920399, 10407780, 9568246, 7923814

11. 3-hydroxyacyl-CoA dehydrogenase ((S)-3-hydroxypalmitoleoyl-CoA), EC 1.1.1.35, 1.1.1.211
   (S)-3-hydroxypalmitoleoyl-CoA + NAD+ -> 3-oxopalmitoleoyl-CoA + H+ + NADH  (mitochondria)
   Genes: HSD17B10 and HADHA and HADH
   Evidence: PMID 7923814, 8319713, 11427448, 9920399

12. acetyl-CoA C-acyltransferase (3-oxopalmitoleoyl-CoA), EC 2.3.1.16, 1.1.1.211
   3-oxopalmitoleoyl-CoA + CoA -> (7Z)-tetradecenoyl-CoA + acetyl-CoA  (mitochondria)
   Genes: HADHA and HADHB and ACAA2
   Evidence: PMID 7923814, 9920399, 9568246

13. medium-chain acyl-CoA dehydrogenase ((7Z)-tetradecenoyl-CoA), EC 1.3.8.7, 1.3.8.8, 1.3.8.9, 1.3.99.-
   (7Z)-tetradecenoyl-CoA + FAD -> FADH2 + trans,cis-myristo-2,7-dienoyl-CoA  (mitochondria)
   Genes: ACADVL or ACADL or ACADM or ACAD9
   Evidence: PMID 1047780, 8973539, 11135616

14. hydroxyacyl-CoA dehydrogenase trifunctional multienzyme complex, EC 4.2.1.17
   H2O + trans,cis-myristo-2,7-dienoyl-CoA -> cis-(3S)-hydroxytetradec-7-enoyl-CoA  (mitochondria)
   Genes: HADHA
   Evidence: PMID 9568246, 7923814, 9920399, 10407780

15. 3-hydroxyacyl-CoA dehydrogenase (cis-(3S)-hydroxytetradec-7-enoyl-CoA), EC 1.1.1.35, 1.1.1.211
   cis-(3S)-hydroxytetradec-7-enoyl-CoA + NAD+ -> 3-oxomyrist-7-enoyl-CoA + H+ + NADH  (mitochondria)
   Genes: HSD17B10 and HADHA and HADH
   Evidence: PMID 8319713, 11427448, 9920399, 7923814

16. acetyl-CoA C-acyltransferase (3-oxomyrist-7-enoyl-CoA), EC 2.3.1.16, 1.1.1.211
   3-oxomyrist-7-enoyl-CoA + CoA -> (5Z)-dodecenoyl-CoA + acetyl-CoA  (mitochondria)
   Genes: HADHA and HADHB and ACAA2
   Evidence: PMID 9920399, 9568246, 7923814

17. 3-cis-Dodecenoyl-CoA delta3-cis-delta2-trans-isomerase, EC 5.3.3.8, 5.3.3.-
   (2E)-dodecenoyl-CoA <-> (5Z)-dodecenoyl-CoA  (mitochondria)
   Genes: ECH1 or ECI1 or ECI2
   Evidence: PMID 8486162

Genes: ACADVL, ACADL, ACADM, ACAD9, HADHA, HSD17B10, HADH, HADHB, ACAA2, ECH1, ECI1, ECI2